Chloroalkane and chloroalkene degradation in Enterococcus faecalis D32
Subsystem of Path2Models BMID000000142199, a genome-scale metabolic model of Enterococcus faecalis D32. It holds 3 reactions and 2 genes.
The model assigns no subsystems; reactions are grouped by the KEGG pathway of their KEGG reaction, so a group may be only a fragment of its pathway. Arrows are two-way because the pipeline did not curate directions.

- H(+) + NADH(2-) + trans-3-Chloroallyl aldehyde ⇌ 3-chloroprop-2-en-1-ol + NAD(+) in the intracellular. trans-3-Chloro-2-propene-1-ol:NAD+ oxidoreductase (EC 1.1.1.1), encoded by EFD32_0711.
- H(+) + NADH(2-) + cis-3-Chloroallyl aldehyde ⇌ cis-3-chloroprop-2-en-1-ol + NAD(+) in the intracellular. cis-3-chloro-2-propene-1-ol:NAD+ oxidoreductase (EC 1.1.1.1), encoded by EFD32_0711.
- H(+) + glycolate + Cl(-) ⇌ chloroacetate + H2O in the intracellular. Chloroacetic acid halidohydrolase (EC 3.8.1.10, 3.8.1.2, 3.8.1.3, 3.8.1.9), encoded by EFD32_0633.